Cardiolipin Biosynthesis CL(14:0/14:1(9Z)/18:1(9Z)/22:1(13Z)) (SMP0096372, PW097395)

Organism: Drosophila melanogaster
Category: Metabolic

Description:
Cardiolipin (CL) is an important component of the inner mitochondrial membrane where it constitutes about 20% of the total lipid composition. It is essential for the optimal function of numerous enzymes that are involved in mitochondrial energy metabolism (Wikipedia). Cardiolipin biosynthesis occurs mainly in the mitochondria, but there also exists an alternative synthesis route for CDP-diacylglycerol that takes place in the endoplasmic reticulum. This second route may supplement this pathway. All membrane-localized enzymes are coloured dark green in the image. First, dihydroxyacetone phosphate (or glycerone phosphate) from glycolysis is used by the cytosolic enzyme glycerol-3-phosphate dehydrogenase [NAD(+)] to synthesize sn-glycerol 3-phosphate. Second, the mitochondrial outer membrane enzyme glycerol-3-phosphate acyltransferase esterifies an acyl-group to the sn-1 position of sn-glycerol 3-phosphate to form 1-acyl-sn-glycerol 3-phosphate (lysophosphatidic acid or LPA). Third, the enzyme 1-acyl-sn-glycerol-3-phosphate acyltransferase converts LPA into phosphatidic acid (PA or 1,2-diacyl-sn-glycerol 3-phosphate) by esterifying an acyl-group to the sn-2 position of the glycerol backbone. PA is then transferred to the inner mitochondrial membrane to continue cardiolipin synthesis. Fourth, magnesium-dependent phosphatidate cytidylyltransferase catalyzes the conversion of PA into CDP-diacylglycerol. Fifth, CDP-diacylglycerol--glycerol-3-phosphate 3-phosphatidyltransferase synthesizes phosphatidylglycerophosphate (PGP). Sixth, phosphatidylglycerophosphatase and protein-tyrosine phosphatase dephosphorylates PGP to form phosphatidylglycerol (PG). Last, cardiolipin synthase catalyzes the synthesis of cardiolipin by transferring a phosphatidyl group from a second CDP-diacylglycerol to PG. It requires a divalent metal cation cofactor.

Proteins:
Phosphatidate cytidylyltransferase (CdsA-RA, B6IDT4); BcDNA.GH07066 (mino, Q9Y137); 1-acyl-sn-glycerol-3-phosphate acyltransferase (Agpat1, Q9VYJ4); Glycerol-3-phosphate dehydrogenase [NAD(+)], cytoplasmic (Gpdh, Q9VML0); CDP-diacylglycerol--glycerol-3-phosphate 3-phosphatidyltransferase (PL D, Q9VE36); Phosphatidylglycerophosphatase and protein-tyrosine phosphatase 1 (PTPMT1, Q9VCI6); Probable cardiolipin synthase (CMP-forming) (CLS, Q9VBN4)

Metabolites:
CDP-DG(14:0/14:1(9Z)); CDP-DG(18:1(9Z)/22:1(13Z)); CL(14:0/14:1(9Z)/18:1(9Z)/22:1(13Z)); Coenzyme A; Cytidine monophosphate; Cytidine triphosphate; Dihydroxyacetone phosphate; Glycerol 3-phosphate; Hydrogen Ion; LPA(14:0/0:0); Myristoleoyl-CoA; NAD; NADH; PA(14:0/14:1(9Z)); PG(14:0/14:1(9Z)); PGP(14:0/14:1(9Z)); Phosphate; Pyrophosphate; Tetradecanoyl-CoA; Water

Reactions:
1. NADH + Dihydroxyacetone phosphate + Hydrogen Ion => NAD + Glycerol 3-phosphate; catalyst: Glycerol-3-phosphate dehydrogenase [NAD(+)], cytoplasmic (Gpdh)
2. Tetradecanoyl-CoA + Glycerol 3-phosphate => Coenzyme A + LPA(14:0/0:0); catalyst: BcDNA.GH07066 (mino)
3. LPA(14:0/0:0) + Myristoleoyl-CoA => Coenzyme A + PA(14:0/14:1(9Z)); catalyst: 1-acyl-sn-glycerol-3-phosphate acyltransferase (Agpat1)
4. Transport: PA(14:0/14:1(9Z)) [Mitochondrial Outer Membrane] => PA(14:0/14:1(9Z)) [Mitochondrial Inner Membrane]
5. PA(14:0/14:1(9Z)) + Cytidine triphosphate => CDP-DG(14:0/14:1(9Z)) + Pyrophosphate; catalyst: Phosphatidate cytidylyltransferase (CdsA-RA); EC 2.7.7.41
6. CDP-DG(14:0/14:1(9Z)) + Glycerol 3-phosphate => Cytidine monophosphate + PGP(14:0/14:1(9Z)); catalyst: CDP-diacylglycerol--glycerol-3-phosphate 3-phosphatidyltransferase (PL D); EC 2.7.8.5
7. Water + PGP(14:0/14:1(9Z)) => PG(14:0/14:1(9Z)) + Phosphate; catalyst: Phosphatidylglycerophosphatase and protein-tyrosine phosphatase 1 (PTPMT1)
8. CDP-DG(18:1(9Z)/22:1(13Z)) + PG(14:0/14:1(9Z)) => Cytidine monophosphate + CL(14:0/14:1(9Z)/18:1(9Z)/22:1(13Z)); catalyst: Probable cardiolipin synthase (CMP-forming) (CLS)

Linked pathways:
Glycolysis via Dihydroxyacetone phosphate